Valine, leucine, and isoleucine metabolism in Escherichia coli KTE4
Subsystem of AGORA2 Escherichia coli KTE4, a genome-scale metabolic model of Escherichia coli KTE4, version 2.01. It holds 32 reactions and 37 genes.

1. acyl-CoA dehydrogenase (Isobutiryl-CoA), EC 1.3.8.1
   2 isobutyryl-CoA(4-) + O2 -> 2 2-Methylprop-2-enoyl-CoA + 2 Water  (cytosol)
   Genes: WCC_RS20940
   MetaNetX MNXR428

2. (2S)-alpha-Leucine 2,3-aminomutase
   L-leucine <-> (3R)-beta-Leucine  (cytosol)
   Genes: WCC_RS11190 or WP_001298341.1

3. dihydroxy-acid dehydratase (2,3-dihydroxy-3-methylbutanoate), EC 4.2.1.9
   (R)-2,3-Dihydroxy-3-methylbutanoate -> 3-methyl-2-oxobutanoate + Water  (cytosol)
   Genes: 1169325.3.4319.peg
   MetaNetX MNXR68691

4. 3-methyl-2-oxobutanoate synthase, EC 2.3.3.13, 4.1.3.12
   3-Carboxy-3-hydroxy-4-methylpentanoate + Coenzyme A + proton <-> 3-methyl-2-oxobutanoate + Acetyl-CoA + Water  (cytosol)
   Genes: 1169325.3.386.peg
   MetaNetX MNXR3135

5. Valine Transaminase, EC 2.6.1.42, 2.6.1.6
   2-Oxoglutarate + L-valine <-> 3-methyl-2-oxobutanoate + L-glutamate  (cytosol)
   Genes: 1169325.3.4318_18.peg
   KEGG R01214; MetaNetX MNXR96230

6. Valine-pyruvate aminotransferase, reversible, EC 2.6.1.66
   Pyruvate + L-valine <-> 3-methyl-2-oxobutanoate + L-alanine  (cytosol)
   Genes: 1169325.3.4126.peg
   MetaNetX MNXR5342

7. Isoleucine Transaminase, EC 2.6.1.42
   2-Oxoglutarate + L-isoleucine <-> 3-methyl-2-oxopentanoate + L-glutamate  (cytosol)
   Genes: 1169325.3.4318_18.peg
   Rhea 24804; KEGG R02199; MetaNetX MNXR96228

8. 2-oxoisovalerate dehydrogenase (acylating; 3-methyl-2-oxopentanoate), EC 1.2.1.25
   3-methyl-2-oxopentanoate + Coenzyme A + Nicotinamide adenine dinucleotide -> 2-methylbutanoyl-CoA(4-) + Carbon dioxide + Nicotinamide adenine dinucleotide - reduced  (cytosol)
   MetaNetX MNXR79602

9. (S)-2-methylbutanoyl-CoA:oxygen 2,3-oxidoreductase, EC 1.3.8.1
   2 2-methylbutanoyl-CoA(4-) + O2 -> 2 2-methylcrotonoyl-CoA(4-) + 2 Water  (cytosol)
   Genes: WCC_RS20940
   MetaNetX MNXR79601

10. Leucine Transaminase, EC 2.6.1.42, 2.6.1.6, 2.6.1.67
   2-Oxoglutarate + L-leucine <-> 4-methyl-2-oxopentanoate + L-glutamate  (cytosol)
   Genes: 1169325.3.4318_18.peg
   Rhea 18324; KEGG R01090; MetaNetX MNXR96229

11. 2-oxoisovalerate dehydrogenase (acylating; 4-methyl-2-oxopentaoate), EC 1.2.1.25
   4-methyl-2-oxopentanoate + Coenzyme A + Nicotinamide adenine dinucleotide <-> Carbon dioxide + Isovaleryl-CoA + Nicotinamide adenine dinucleotide - reduced  (cytosol)
   MetaNetX MNXR3955

12. 3 hydroxyisobutyrate dehydrogenase, EC 1.1.1.31
   3-hydroxy-2-methylpropanoate + Nicotinamide adenine dinucleotide -> 2-methyl-3-oxopropanoate + proton + Nicotinamide adenine dinucleotide - reduced  (cytosol)
   Genes: WCC_RS02760 or WCC_RS10840
   MetaNetX MNXR2960

13. (2R,3S)-3-methylmalate:NAD+ oxidoreductase
   D-erythro-3-Methylmalate + Nicotinamide adenine dinucleotide -> 2-Oxobutanoate + Carbon dioxide + Nicotinamide adenine dinucleotide - reduced  (cytosol)
   Genes: 1169325.3.385.peg

14. (S)-2-Aceto-2-hydroxybutanoate pyruvate-lyase (carboxylating), EC 2.2.1.6
   2-Oxobutanoate + Hydroxy ethyl Thiamin diphosphate <-> (S)-2-Aceto-2-hydroxybutanoate + Thiamine diphosphate  (cytosol)
   Genes: 1169325.3.390_6.peg or 1169325.3.391_7.peg or 1169325.3.4231_7.peg or 1169325.3.4232_6.peg or 1169325.3.4316_6.peg or 1169325.3.4317_7.peg
   MetaNetX MNXR79679

15. (S)-2-Aceto-2-hydroxybutanoate isomerase, EC 1.1.1.86, 5.4.99.3
   (S)-2-Aceto-2-hydroxybutanoate <-> (R)-3-Hydroxy-3-methyl-2-oxopentanoate  (cytosol)
   Genes: (WP_001296589.1 or WCC_RS03205) or (WP_001296589.1 or WCC_RS03205)
   MetaNetX MNXR76597

16. (R)-2,3-Dihydroxy-3-methylpentanoate:NADP+ oxidoreductase, EC 1.1.1.86
   (R)-2,3-Dihydroxy-3-methylpentanoate + Nicotinamide adenine dinucleotide phosphate <-> (R)-3-Hydroxy-3-methyl-2-oxopentanoate + proton + Nicotinamide adenine dinucleotide phosphate - reduced  (cytosol)
   Genes: (WP_001296589.1 or WCC_RS03205) or (WP_001296589.1 or WCC_RS03205)
   MetaNetX MNXR83171

17. ketol-acid reductoisomerase (2-Acetolactate), EC 1.1.1.86
   (S)-2-Aceto-2-hydroxybutanoate + proton + Nicotinamide adenine dinucleotide phosphate - reduced <-> (R)-2,3-Dihydroxy-3-methylpentanoate + Nicotinamide adenine dinucleotide phosphate  (cytosol)
   Genes: 1169325.3.4322.peg

18. Dihydroxy-acid dehydratase (2,3-dihydroxy-3-methylpentanoate), EC 4.2.1.9
   (R)-2,3-Dihydroxy-3-methylpentanoate -> 3-methyl-2-oxopentanoate + Water  (cytosol)
   Genes: 1169325.3.4319.peg
   MetaNetX MNXR79704

19. pyruvatethiamin diphosphate acetaldehydetransferase, EC 2.2.1.6
   proton + Pyruvate + Thiamine diphosphate -> Carbon dioxide + Hydroxy ethyl Thiamin diphosphate  (cytosol)
   Genes: ((WCC_RS03230 or WCC_RS21755 or WCC_RS03665 or WP_001252744.1) and (WCC_RS03235 or WCC_RS03660 or WCC_RS21760)) or WCC_RS21575 or (WP_000751617.1 or WP_000168473.1)
   MetaNetX MNXR73600

20. 2-Acetolactate pyruvate-lyase (carboxylating), EC 2.2.1.6
   (S)-2-Acetolactate + Thiamine diphosphate <-> Hydroxy ethyl Thiamin diphosphate + Pyruvate  (cytosol)
   Genes: 1169325.3.390_6.peg or 1169325.3.391_7.peg or 1169325.3.4231_7.peg or 1169325.3.4232_6.peg or 1169325.3.4316_6.peg or 1169325.3.4317_7.peg
   MetaNetX MNXR70454

21. acetolactate synthase, EC 2.2.1.6
   proton + 2 Pyruvate -> (S)-2-Acetolactate + Carbon dioxide  (cytosol)
   Genes: WP_000168473.1 or WP_000751617.1
   MetaNetX MNXR68259

22. (S)-2-Acetolactate isomerase, EC 5.4.99.3, 1.1.1.86
   (S)-2-Acetolactate <-> 2-Oxo-3-hydroxyisovalerate  (cytosol)
   Genes: 1169325.3.4322.peg
   MetaNetX MNXR74397

23. ketol-acid reductoisomerase (2,3-dihydroxy-3-methylbutanoate), EC 1.1.1.86
   (R)-2,3-Dihydroxy-3-methylbutanoate + Nicotinamide adenine dinucleotide phosphate <-> 2-Oxo-3-hydroxyisovalerate + proton + Nicotinamide adenine dinucleotide phosphate - reduced  (cytosol)
   Genes: 1169325.3.4322.peg
   MetaNetX MNXR74267

24. ketol-acid reductoisomerase (2,3-dihydroxy-3-methylbutanoate), EC 1.1.1.86
   (R)-2,3-Dihydroxy-3-methylbutanoate + Nicotinamide adenine dinucleotide phosphate <-> (S)-2-Acetolactate + proton + Nicotinamide adenine dinucleotide phosphate - reduced  (cytosol)
   Genes: 1169325.3.4322.peg
   MetaNetX MNXR69294

25. Lipoamide synthase, EC 1.2.4.1
   S-Acetyldihydrolipoamide + Thiamine diphosphate -> Hydroxy ethyl Thiamin diphosphate + lipoamide  (cytosol)
   Genes: WCC_RS21575
   MetaNetX MNXR79609

26. 3-isopropylmalate dehydrogenase (EC 1.1.1.85)
   3-Carboxy-2-hydroxy-4-methylpentanoate + Nicotinamide adenine dinucleotide <-> 3-Carboxy-4-methyl-2-oxopentanoate + proton + Nicotinamide adenine dinucleotide - reduced  (cytosol)
   Genes: 1169325.3.385.peg
   MetaNetX MNXR3132

27. 2-Oxo-4-methyl-3-carboxypentanoate decarboxylation, EC 1.1.1.85
   3-Carboxy-4-methyl-2-oxopentanoate + proton -> 4-methyl-2-oxopentanoate + Carbon dioxide  (cytosol)
   MetaNetX MNXR3962

28. 3-isopropylmalate dehydratase, EC 4.2.1.33
   3-Carboxy-2-hydroxy-4-methylpentanoate <-> 2-Isopropylmaleate + Water  (cytosol)
   Genes: 1169325.3.383_16.peg or 1169325.3.384_15.peg
   MetaNetX MNXR3134

29. 2-isopropylmalate hydratase, EC 4.2.1.33
   2-Isopropylmaleate + Water <-> 3-Carboxy-3-hydroxy-4-methylpentanoate  (cytosol)
   Genes: 1169325.3.383_16.peg or 1169325.3.384_15.peg
   MetaNetX MNXR3133

30. 2-Methylacetyl-CoA thiolase, EC 2.3.1.16
   2-methylacetoacetyl-CoA(4-) + Coenzyme A -> Acetyl-CoA + Propanoyl-CoA  (cytosol)
   Genes: WCC_RS10835 or WCC_RS02765 or WP_000531977.1 or WP_000438747.1
   MetaNetX MNXR342

31. (2R,3S)-2-methylmalyl-CoA hydro-lyase (2-methylfumaryl-CoA-forming)
   L-erythro-3-Methylmalyl-CoA <-> Water + proton + Mesaconyl-CoA  (cytosol)
   Genes: WCC_RS02760 or WP_001059070.1 or WCC_RS10840

32. methylmalonate-semialdehyde dehydrogenase (propanol), EC 1.2.1.27
   Coenzyme A + Nicotinamide adenine dinucleotide + Propanal -> proton + Nicotinamide adenine dinucleotide - reduced + Propanoyl-CoA  (cytosol)
   Genes: WCC_RS01005
   MetaNetX MNXR3606